AGORA2 Enterococcus faecalis ERV37: genome-scale metabolic model of Enterococcus faecalis ERV37 (version 2.01)
AGORA2 reconstructs the metabolism of human-associated microbes: drafts from KBase/ModelSEED refined with the DEMETER pipeline (Heinken et al. 2023, PMID 36658342).

The model has 1546 reactions, 1464 metabolites and 1123 genes. Metabolites by compartment: cytosol 1295, extracellular space 169.

Subsystems (reactions, genes):
- Exchange/demand reaction: 183, 137
- Glycerophospholipid metabolism: 175, 60
- Transport, extracellular: 172, 189
- Fatty acid synthesis: 117, 7
- Nucleotide interconversion: 76, 58
- Cell wall biosynthesis: 67, 48
- Glycolysis/gluconeogenesis: 33, 62
- Xenobiotics metabolism: 32, 28
- Folate metabolism: 27, 32
- Pyruvate metabolism: 26, 47
- Pentose phosphate pathway: 26, 33
- Ubiquinone and other terpenoid-quinone biosynthesis: 25, 13
- Arginine and proline metabolism: 23, 39
- Purine catabolism: 22, 29
- Pyrimidine synthesis: 22, 19
- Pyrimidine catabolism: 20, 22
- Methionine and cysteine metabolism: 19, 30
- Fructose and mannose metabolism: 18, 27
- Peptide metabolism: 18, 2
- Flavonoid, isoflavonoid, and polyphenol metabolism: 18, 19
- Valine, leucine, and isoleucine metabolism: 17, 11
- Reactions with no subsystem: 16, 19
- Aminosugar metabolism: 15, 25
- Pentose and glucuronate interconversions: 14, 20
- NAD metabolism: 14, 17
- Miscellaneous: 13, 19
- Glycine, serine, alanine, and threonine metabolism: 13, 18
- Starch and sucrose metabolism: 13, 19
- Phenylalanine metabolism: 13, 15
- CoA synthesis: 12, 16
- Vitamin B12 metabolism: 12, 2
- Purine synthesis: 11, 13
- Terpenoid backbone biosynthesis: 11, 13
- Galactose metabolism: 10, 19
- Thiamine metabolism: 10, 20
- Lysine metabolism: 9, 14
- Propanoate metabolism: 9, 15
- Alanine and aspartate metabolism: 8, 8
- Glutamate metabolism: 8, 11
- Tyrosine metabolism: 7, 13
- Vitamin B6 metabolism: 7, 8
- Heme synthesis: 7, 1
- Vitamin B2 metabolism: 7, 13
- Squalene and cholesterol synthesis: 7, 14
- Glyoxylate and dicarboxylate metabolism: 6, 6
- Tryptophan metabolism: 6, 5
- Beta-alanine metabolism: 6, 11
- Sulfur metabolism: 6, 15
- Sphingolipid metabolism: 6, 10
- Glutathione metabolism: 6, 8
- Plant polysaccharide degradation: 5, 3
- Fatty acid oxidation: 5, 9
- N-glycan degradation: 5, 8
- Citric acid cycle: 5, 7
- Nucleotide sugar metabolism: 5, 12
- Cholesterol metabolism: 5, 6
- Urea cycle: 5, 5
- O-glycan degradation: 5, 6
- Inositol phosphate metabolism: 5, 5
- Selenoamino acid metabolism: 5, 7
- Nucleotide salvage pathway: 4, 8
- Histidine metabolism: 4, 5
- Vitamin A metabolism: 4, 8
- Benzoate degradation: 3, 2
- Zeatin biosynthesis: 3, 3
- Butanoate metabolism: 3, 4
- Drug metabolism: 3, 6
- Biotin metabolism: 3, 7
- ROS detoxification: 3, 6
- Others: 3, 6
- Cyanoamino acid metabolism: 2, 3
- Tropane, piperidine and pyridine alkaloid biosynthesis: 2, 1
- Ascorbate and aldarate metabolism: 2, 5
- Atrazine degradation: 2, 4
- C5-branched dibasic acid metabolism: 2, 3
- Vitamin C metabolism: 2, 1
- Bile acid metabolism: 2, 8
- Geraniol degradation: 2, 4
- tRNA Charging: 2, 1
- Lipopolysaccharide biosynthesis: 2, 3
- Histone phosphorylation: 2, 4
- Limonene and pinene degradation: 2, 2
- Unassigned: 2, 9
- Taurine and hypotaurine metabolism: 2, 2
- Carbon fixation pathways in prokaryotes: 1, 1
- Aminobenzoate degradation: 1, 3
- Methane metabolism: 1, 2
- Caffeine metabolism: 1, 1
- Toluene degradation: 1, 1
- Nicotine degradation: 1, 1
- Heparan sulfate degradation: 1, 2
- Tetrahydrobiopterin metabolism: 1, 1
- Xylene degradation: 1, 1
- Glycosphingolipid metabolism: 1, 2
- Biosynthesis of siderophore group nonribosomal peptides: 1, 2
- Primary amine metabolism: 1, 4
- Chloroalkane and chloroalkene degradation: 1, 1
- Oxidative phosphorylation: 1, 2
- Lipoate metabolism: 1, 2
- CoA catabolism: 1, 1
- Bile acid synthesis: 1, 5